One subsystem of Path2Models BMID000000141326, a genome-scale metabolic model of Streptococcus pneumoniae (strain ATCC 700669 / Spain 23F-1): 33 reactions and 34 genes.
The model assigns no subsystems; reactions are grouped by the KEGG pathway of their KEGG reaction, so a group may be only a fragment of its pathway. Arrows are two-way because the pipeline did not curate directions.

reaction | equation | compartment | EC | gene rule | PMID
ATP:L-aspartate 4-phosphotransferase | ATP + L-aspartate(1-) ⇌ 4-phosphonato-L-aspartic acid(2-) + ADP | intracellular | 2.7.2.4 | SPN23F_03890 or MetaCyc_GJFJ_383_MONOMER | -
L-Aspartate-4-semialdehyde:NADP+ oxidoreductase (phosphorylating) | H(+) + 4-phosphonato-L-aspartic acid(2-) + NADPH ⇌ L-aspartate 4-semialdehyde + NADP(+) + phosphate | intracellular | 1.2.1.11 | SPN23F_09380 or MetaCyc_GJFJ_917_MONOMER | -
L-Homoserine:NAD+ oxidoreductase | H(+) + NADH(2-) + L-aspartate 4-semialdehyde ⇌ L-homoserine zwitterion + NAD(+) | intracellular | 1.1.1.3 | SPN23F_13270 | -
L-homoserine:NADP+ oxidoreductase | H(+) + L-aspartate 4-semialdehyde + NADPH ⇌ L-homoserine zwitterion + NADP(+) | intracellular | 1.1.1.3 | SPN23F_13270 or MetaCyc_GJFJ_1283_MONOMER | -
Succinyl-CoA:L-homoserine O-succinyltransferase | CoA + O-succinyl-L-homoserinate(1-) ⇌ L-homoserine zwitterion + succinyl-CoA(5-) | intracellular | 2.3.1.46 | SPN23F_15930 | -
3-Mercaptolactate:NAD+ oxidoreductase | H(+) + NADH(2-) + 3-mercaptopyruvate ⇌ NAD(+) + 3-Mercaptolactate | intracellular | 1.1.1.27 | SPN23F_11170 | -
Methylthioadenosine methylthioribohydrolase | adenine + 5-S-methyl-5-thio-alpha-D-ribofuranose ⇌ 5'-S-methyl-5'-thioadenosine + H2O | intracellular | 3.2.2.16, 3.2.2.9 | SPN23F_09160 | -
S-adenosylmethioninamine:putrescine 3-aminopropyltransferase | H(+) + spermidine(3+) + 5'-S-methyl-5'-thioadenosine ⇌ putrescine + S-adenosylmethioninaminium | intracellular | 2.5.1.16 | SPN23F_08420 or MetaCyc_GJFJ_829_MONOMER | -
S-adenosylmethioninamine:spermidine 3-aminopropyltransferase | H(+) + 5'-S-methyl-5'-thioadenosine + spermine(4+) ⇌ spermidine(3+) + S-adenosylmethioninaminium | intracellular | 2.5.1.16, 2.5.1.22 | SPN23F_08420 or MetaCyc_GJFJ_829_MONOMER | -
S-adenosyl-L-methionine carboxy-lyase [(5-deoxy-5-adenosyl)(3-aminopropyl)methylsulfonium-forming] | H(+) + S-adenosyl-L-methionine ⇌ CO(2) + S-adenosylmethioninaminium | intracellular | 4.1.1.50 | - | -
L-cystathionine L-homocysteine-lyase (deaminating; pyruvate-forming) | H2O + L-cystathionine dizwitterion ⇌ homocysteine zwitterion + NH4(+) + pyruvate | intracellular | 4.4.1.8 | SPN23F_14880 or MetaCyc_GJFJ_1427_MONOMER | -
5-Methyltetrahydropteroyltri-L-glutamate:L-homocysteine S-methyltransferase | homocysteine zwitterion + 5-methyltetrahydropteroyltri-L-glutamate(4-) ⇌ tetrahydropteroyltri-L-glutamate(4-) + L-methionine zwitterion | intracellular | 2.1.1.14 | SPN23F_05290 or MetaCyc_GJFJ_524_MONOMER | -
ATP:L-methionine S-adenosyltransferase | H2O + ATP + L-methionine zwitterion ⇌ diphosphate(3-) + S-adenosyl-L-methionine + phosphate | intracellular | 2.5.1.6 | SPN23F_06840 or MetaCyc_GJFJ_680_MONOMER | -
S-Adenosyl-L-methionine:DNA (cytosine-5-)-methyltransferase | H(+) + a DNA 5-methylcytosine + S-adenosyl-L-homocysteine ⇌ DNA-Cytosines + S-adenosyl-L-methionine | intracellular | 2.1.1.37 | SPN23F_13150 or SPN23F_15670 or SPN23F_18650 or MetaCyc_GJFJ_1273_MONOMER or MetaCyc_GJFJ_1503_MONOMER | -
S-Adenosyl-L-methionine:L-homocysteine S-methyltransferase | H(+) + S-adenosyl-L-homocysteine + L-methionine zwitterion ⇌ homocysteine zwitterion + S-adenosyl-L-methionine | intracellular | 2.1.1.-, 2.1.1.10 | SPN23F_05290 | -
S-(5-deoxy-D-ribos-5-yl)-L-homocysteine homocysteine-lyase [(4S)-4,5-dihydroxypentan-2,3-dione-forming] | homocysteine zwitterion + (S)-4,5-dihydroxypentane-2,3-dione ⇌ S-(5-deoxy-D-ribos-5-yl)-L-homocysteine zwitterion | intracellular | 4.4.1.21 | SPN23F_03130 or MetaCyc_GJFJ_313_MONOMER | -
S-Adenosyl-L-homocysteine homocysteinylribohydrolase | adenine + S-(5-deoxy-D-ribos-5-yl)-L-homocysteine zwitterion ⇌ S-adenosyl-L-homocysteine + H2O | intracellular | 3.2.2.9 | SPN23F_09160 or MetaCyc_GJFJ_895_MONOMER | -
O4-succinyl-L-homoserine:hydrogen sulfide S-(3-amino-3-carboxypropyl)transferase | O-succinyl-L-homoserinate(1-) + hydrogen sulfide ⇌ homocysteine zwitterion + succinate(2-) | intracellular | 2.5.1.-, 2.5.1.48, 4.2.99.9 | SPN23F_14890 | -
O-acetyl-L-homoserine acetate-lyase (L-homocysteine forming) | H(+) + thioredoxin + trioxidosulfanidosulfate(1-) + O-acetyl-L-homoserine zwitterion ⇌ homocysteine zwitterion + thioredoxin disulfide + acetate + HSO(3)(-) | intracellular | 2.5.1.49 | SPN23F_14890 | -
O3-acetyl-L-serine:hydrogen-sulfide 2-amino-2-carboxyethyltransferase | acetate + L-cysteine zwitterion ⇌ O-acetyl-L-serine zwitterion + hydrogen sulfide | intracellular | 2.5.1.47, 2.5.1.49, 2.5.1.65, 4.2.99.8 | SPN23F_22430 or MetaCyc_GJFJ_2191_MONOMER | -
acetyl-CoA:L-serine O-acetyltransferase | CoA + O-acetyl-L-serine zwitterion ⇌ acetyl-CoA(4-) + L-serine | intracellular | 2.3.1.30 | SPN23F_05320 or MetaCyc_GJFJ_527_MONOMER | -
L-Serine hydro-lyase | 2-aminoacrylic acid + H2O ⇌ L-serine | intracellular | 4.3.1.17 | SPN23F_01180 or SPN23F_01190 | -
O3-Acetyl-L-serine acetate-lyase (adding hydrogen sulfide) | H(+) + S-sulfo-L-cysteine + acetate ⇌ trioxidosulfanidosulfate(1-) + O-acetyl-L-serine zwitterion | intracellular | 2.5.1.47, 2.5.1.48 | MetaCyc_GJFJ_2191_MONOMER | -
L-Cysteine hydrogen-sulfide-lyase (deaminating; pyruvate-forming) | H2O + L-cysteine zwitterion ⇌ H(+) + NH4(+) + pyruvate + hydrogen sulfide | intracellular | 4.1.99.1, 4.4.1.1, 4.4.1.8 | SPN23F_14880 or MetaCyc_GJFJ_792_MONOMER | -
O-acetyl-L-homoserine:hydrogen sulfide S-(3-amino-3-carboxypropyl)transferase | O-acetyl-L-homoserine zwitterion + hydrogen sulfide ⇌ homocysteine zwitterion + acetate | intracellular | 2.5.1.49, 4.2.99.10, 4.2.99.8 | SPN23F_14890 | -
O-Acetyl-L-homoserine succinate-lyase (adding cysteine) | H(+) + acetate + L-cystathionine dizwitterion ⇌ L-cysteine zwitterion + O-acetyl-L-homoserine zwitterion | intracellular | 2.5.1.48, 2.5.1.49, 4.2.99.9 | SPN23F_14890 | -
O-Succinyl-L-homoserine succinate-lyase (adding cysteine) | H(+) + succinate(2-) + L-cystathionine dizwitterion ⇌ L-cysteine zwitterion + O-succinyl-L-homoserinate(1-) | intracellular | 2.5.1.48, 4.2.99.9 | SPN23F_14890 or MetaCyc_GJFJ_1427_MONOMER | -
L-cystathionine cysteine-lyase (deaminating; 2-oxobutanoate-forming) | H2O + L-cystathionine dizwitterion ⇌ NH4(+) + 2-oxobutanoate + L-cysteine zwitterion | intracellular | 4.4.1.1 | MetaCyc_GJFJ_792_MONOMER | -
O-Succinyl-L-homoserine succinate-lyase (deaminating; 2-oxobutanoate-forming) | H(+) + H2O + O-succinyl-L-homoserinate(1-) ⇌ 2 H(+) + NH4(+) + 2-oxobutanoate + succinate(2-) | intracellular | 2.5.1.48, 4.2.99.9 | SPN23F_14890 | -
L-Cystine L-Cysteine-lyase (deaminating) | H2O + L-cystine zwitterion ⇌ NH4(+) + pyruvate + 3-disulfanyl-L-alanine zwitterion | intracellular | 4.4.1.1, 4.4.1.8 | SPN23F_14880 | -
5-Methyltetrahydrofolate:L-homocysteine S-methyltransferase | L-methionine zwitterion + (6S)-5,6,7,8-tetrahydrofolate ⇌ homocysteine zwitterion + 5-methyltetrahydrofolate(2-) | intracellular | 2.1.1.13, 2.1.1.14 | SPN23F_05290 | -
Trimethylaminoacetate:L-homosysteine S-methyltransferase | homocysteine zwitterion + betaine ⇌ N,N-dimethylglycine zwitterion + L-methionine zwitterion | intracellular | 2.1.1.5 | SPN23F_05290 | -
L-cysteate:2-oxoglutarate aminotransferase | 2-oxoglutarate + L-cysteate(1-) ⇌ 3-sulfonatopyruvate(2-) + L-glutamate | intracellular | 2.6.1.1 | MetaCyc_GJFJ_1445_MONOMER | -

Subsystem: Cysteine and methionine metabolism